Cardiolipin Biosynthesis CL(8:0/12:0/13:0/i-15:0) (SMP0227039)

Organism: Homo sapiens
Category: Metabolite Pathway / Metabolic

Description
Cardiolipin (CL) is an important component of the inner mitochondrial membrane where it constitutes about 20% of the total lipid composition. It is essential for the optimal function of numerous enzymes that are involved in mitochondrial energy metabolism (Wikipedia). Cardiolipin biosynthesis occurs mainly in the mitochondria, but there also exists an alternative synthesis route for CDP-diacylglycerol that takes place in the endoplasmic reticulum. This second route may supplement this pathway. All membrane-localized enzymes are coloured dark green in the image. First, dihydroxyacetone phosphate (or glycerone phosphate) from glycolysis is used by the cytosolic enzyme glycerol-3-phosphate dehydrogenase [NAD(+)] to synthesize sn-glycerol 3-phosphate. Second, the mitochondrial outer membrane enzyme glycerol-3-phosphate acyltransferase esterifies an acyl-group to the sn-1 position of sn-glycerol 3-phosphate to form 1-acyl-sn-glycerol 3-phosphate (lysophosphatidic acid or LPA). Third, the enzyme 1-acyl-sn-glycerol-3-phosphate acyltransferase converts LPA into phosphatidic acid (PA or 1,2-diacyl-sn-glycerol 3-phosphate) by esterifying an acyl-group to the sn-2 position of the glycerol backbone. PA is then transferred to the inner mitochondrial membrane to continue cardiolipin synthesis. Fourth, magnesium-dependent phosphatidate cytidylyltransferase catalyzes the conversion of PA into CDP-diacylglycerol. Fifth, CDP-diacylglycerol--glycerol-3-phosphate 3-phosphatidyltransferase synthesizes phosphatidylglycerophosphate (PGP). Sixth, phosphatidylglycerophosphatase and protein-tyrosine phosphatase dephosphorylates PGP to form phosphatidylglycerol (PG). Last, cardiolipin synthase catalyzes the synthesis of cardiolipin by transferring a phosphatidyl group from a second CDP-diacylglycerol to PG. It requires a divalent metal cation cofactor.

Reactions among these elements
1. Dihydroxyacetone phosphate + NADH => Glycerol 3-phosphate + NAD; catalysed by Glycerol-3-phosphate dehydrogenase [NAD(+)], cytoplasmic (GPD1)
2. Octanoyl-CoA + Glycerol 3-phosphate => Coenzyme A + LysoPA(8:0/0:0); catalysed by Glycerol-3-phosphate acyltransferase (GPAM)
3. LysoPA(8:0/0:0) + Lauroyl-CoA => Coenzyme A + PA(8:0/12:0); catalysed by 1-Acyl-sn-glycerol-3-phosphate acyltransferase epsilon

Proteins
Glycerol-3-phosphate dehydrogenase [NAD(+)], cytoplasmic (GPD1, P21695); 1-Acyl-sn-glycerol-3-phosphate acyltransferase epsilon (AGPAT5, Q9NUQ2); Phosphatidate cytidylyltransferase 2 (CDS2, O95674); CDP-diacylglycerol--glycerol-3-phosphate 3-phosphatidyltransferase, mitochondrial (PGS1, Q32NB8); Phosphatidylglycerophosphatase and protein-tyrosine phosphatase 1 (PTPMT1, Q8WUK0); Cardiolipin synthase (CRLS1, Q9UJA2)

Metabolites
Cytidine monophosphate; Cytidine triphosphate; Dihydroxyacetone phosphate; Glycerol 3-phosphate; Lauroyl-CoA; LysoPA(8:0/0:0); NAD; NADH; Octanoyl-CoA; PA(8:0/12:0); PG(16:0/16:0)

References
PMID 16678169, PMID 21173190, PMID 22409430, PMID 16460752, PMID 24549054, PMID 7772607, PMID 14702039, PMID 17974005